PWY1ZNC-1 in an organism or community that the file does not name
Subsystem of 378_genome (pavan-kumar-s/community_modelling), a genome-scale metabolic model of an organism or community that the file does not name. It holds 4 reactions and 3 genes.

- ATP + Sulfate ⇌ PPi + APS in the cytosol. ATP:sulfate adenylyltransferase (EC 2.7.7.4), encoded by NODE_1_588930_590225 and NODE_1_588003_588911.
- ATP + APS → H+ + ADP + 3-phosphoadenylylsulfate in the cytosol. ATP:adenylylsulfate 3'-phosphotransferase (EC 2.7.1.25), encoded by NODE_1_587437_587970.
- ATP + Selenate → H+ + PPi + Adenylylselenate in the cytosol. ATP:selenate adenylyltransferase (EC 2.7.7.4), encoded by NODE_1_588930_590225 and NODE_1_588003_588911.
- ATP + Adenylylselenate → H+ + ADP + 3'-Phosphoadenylylselenate in the cytosol. ATP:adenylylsulfate 3'-phosphotransferase (EC 2.7.1.25), encoded by NODE_1_587437_587970.